One subsystem of EMBL GEMs Rhizobium leguminosarum OV483, a genome-scale metabolic model of Rhizobium leguminosarum OV483: 138 reactions and 25 genes.
The model file names no subsystems; reactions are grouped by the subsystem or pathway that their identifiers have in BiGG, VMH, KEGG or MetaCyc, so a group may be only a fragment of its pathway.

1. Acyl-(acyl carrier protein):phosphate acyltransferase (C12:0)
   Dodecanoyl-ACP (n-C12:0ACP) + H+ + Phosphate -> Acyl carrier protein + Dodecanoly-phosphate (n-C12:0)  (cytosol)
   Genes: WP_037063970.1 or (WP_003502080.1 and WP_037063970.1)

2. Acyl-phosphate:glycerol-3-phosphate acyltransferase (C12:0)
   Dodecanoly-phosphate (n-C12:0) + Glycerol 3-phosphate -> 1-dodecanoyl-sn-glycerol 3-phosphate + H+ + Phosphate  (cytosol)
   Genes: WP_037063479.1

3. 1-tetradecanoyl-sn-glycerol 3-phosphate O-acyltransferase (n-C12:0), EC 2.3.1.51
   1-dodecanoyl-sn-glycerol 3-phosphate + Dodecanoyl-ACP (n-C12:0ACP) -> Acyl carrier protein + 1,2-didodecanoyl-sn-glycerol 3-phosphate  (cytosol)
   Genes: WP_037064682.1 or WP_037065697.1

4. CDP-diacylglycerol synthetase (n-C12:0), EC 2.7.7.41
   CTP + H+ + 1,2-didodecanoyl-sn-glycerol 3-phosphate -> CDP-1,2-didodecanoylglycerol + Diphosphate  (cytosol)
   Genes: WP_037061485.1 or WP_037064680.1

5. Phosphatidylglycerol synthase (n-C12:0), EC 2.7.8.5
   CDP-1,2-didodecanoylglycerol + Glycerol 3-phosphate -> CMP + H+ + Phosphatidylglycerophosphate (didodecanoyl, n-C12:0)  (cytosol)
   Genes: WP_037063783.1

6. Phosphatidylglycerol phosphate phosphatase (n-C14:0), EC 3.1.3.27
   H2O + Phosphatidylglycerophosphate (didodecanoyl, n-C12:0) -> Phosphatidylglycerol (didodecanoyl, n-C12:0) + Phosphate  (cytosol)

7. Phosphatidylserine syntase (n-C12:0), EC 2.7.8.8
   CDP-1,2-didodecanoylglycerol + L-Serine -> CMP + H+ + Phosphatidylserine (didodecanoyl, n-C12:0)  (cytosol)

8. Phosphatidylserine decarboxylase (n-C12:0), EC 4.1.1.65
   H+ + Phosphatidylserine (didodecanoyl, n-C12:0) -> CO2 + Phosphatidylethanolamine (didodecanoyl, n-C12:0)  (cytosol)
   Genes: WP_037063916.1

9. Phosphatidate phosphatase (n-C12:0)
   H2O + 1,2-didodecanoyl-sn-glycerol 3-phosphate -> 1,2-Diacyl-sn-glycerol (didodecanoyl, n-C12:0) + Phosphate  (cytosol)

10. Diacylglycerol kinase (n-C12:0)
   1,2-Diacyl-sn-glycerol (didodecanoyl, n-C12:0) + ATP -> ADP + H+ + 1,2-didodecanoyl-sn-glycerol 3-phosphate  (cytosol)
   Genes: WP_037059923.1 or WP_037061181.1

11. Acylphosphatase (C12:0)
   Dodecanoly-phosphate (n-C12:0) + H2O -> Dodecanoate (n-C12:0) + 2 H+ + Phosphate  (cytosol)
   Genes: WP_037069152.1

12. Acyl-(acyl carrier protein):phosphate acyltransferase (C14:0)
   H+ + Myristoyl-ACP (n-C14:0ACP) + Phosphate -> Acyl carrier protein + Tetradecanoyl-phosphate (n-C14:0)  (cytosol)
   Genes: WP_037063970.1 or (WP_003502080.1 and WP_037063970.1)

13. Acyl-phosphate:glycerol-3-phosphate acyltransferase (C14:0)
   Glycerol 3-phosphate + Tetradecanoyl-phosphate (n-C14:0) -> 1-tetradecanoyl-sn-glycerol 3-phosphate + H+ + Phosphate  (cytosol)
   Genes: WP_037063479.1

14. 1-tetradecanoyl-sn-glycerol 3-phosphate O-acyltransferase (n-C14:0), EC 2.3.1.51
   1-tetradecanoyl-sn-glycerol 3-phosphate + Myristoyl-ACP (n-C14:0ACP) -> Acyl carrier protein + 1,2-ditetradecanoyl-sn-glycerol 3-phosphate  (cytosol)
   Genes: WP_037064682.1 or WP_037065697.1

15. CDP-diacylglycerol synthetase (n-C14:0), EC 2.7.7.41
   CTP + H+ + 1,2-ditetradecanoyl-sn-glycerol 3-phosphate -> CDP-1,2-ditetradecanoylglycerol + Diphosphate  (cytosol)
   Genes: WP_037061485.1 or WP_037064680.1

16. Phosphatidylglycerol synthase (n-C14:0)
   CDP-1,2-ditetradecanoylglycerol + Glycerol 3-phosphate -> CMP + H+ + Phosphatidylglycerophosphate (ditetradecanoyl, n-C14:0)  (cytosol)
   Genes: WP_037063783.1

17. Phosphatidylglycerol phosphate phosphatase (n-C14:0)
   H2O + Phosphatidylglycerophosphate (ditetradecanoyl, n-C14:0) -> Phosphatidylglycerol (ditetradecanoyl, n-C14:0) + Phosphate  (cytosol)

18. Phosphatidylserine syntase (n-C14:0)
   CDP-1,2-ditetradecanoylglycerol + L-Serine -> CMP + H+ + Phosphatidylserine (ditetradecanoyl, n-C14:0)  (cytosol)

19. Phosphatidylserine decarboxylase (n-C14:0)
   H+ + Phosphatidylserine (ditetradecanoyl, n-C14:0) -> CO2 + Phosphatidylethanolamine (ditetradecanoyl, n-C14:0)  (cytosol)
   Genes: WP_037063916.1

20. Phosphatidate phosphatase (n-C14:0)
   H2O + 1,2-ditetradecanoyl-sn-glycerol 3-phosphate -> 1,2-Diacyl-sn-glycerol (ditetradecanoyl, n-C14:0) + Phosphate  (cytosol)

21. Diacylglycerol kinase (n-C14:0)
   1,2-Diacyl-sn-glycerol (ditetradecanoyl, n-C14:0) + ATP -> ADP + H+ + 1,2-ditetradecanoyl-sn-glycerol 3-phosphate  (cytosol)
   Genes: WP_037059923.1 or WP_037061181.1

22. Acylphosphatase (C14:0)
   H2O + Tetradecanoyl-phosphate (n-C14:0) -> 2 H+ + Phosphate + Tetradecanoate (n-C14:0)  (cytosol)
   Genes: WP_037069152.1

23. Acyl-(acyl carrier protein):phosphate acyltransferase (C14:1)
   H+ + Phosphate + Cis-tetradec-7-enoyl-[acyl-carrier protein] (n-C14:1) -> Acyl carrier protein + Tetradecanoyl-phosphate (n-C14:1)  (cytosol)
   Genes: WP_037063970.1 or (WP_003502080.1 and WP_037063970.1)

24. Acyl-phosphate:glycerol-3-phosphate acyltransferase (C14:1)
   Glycerol 3-phosphate + Tetradecanoyl-phosphate (n-C14:1) -> 1-tetradec-7-enoyl-sn-glycerol 3-phosphate + H+ + Phosphate  (cytosol)
   Genes: WP_037063479.1

25. 1-tetradec-7-enoyl-sn-glycerol 3-phosphate O-acyltransferase (n-C14:1), EC 2.3.1.51
   1-tetradec-7-enoyl-sn-glycerol 3-phosphate + Cis-tetradec-7-enoyl-[acyl-carrier protein] (n-C14:1) -> Acyl carrier protein + 1,2-ditetradec-7-enoyl-sn-glycerol 3-phosphate  (cytosol)
   Genes: WP_037064682.1 or WP_037065697.1

26. CDP-diacylglycerol synthetase (n-C14:1), EC 2.7.7.41
   CTP + H+ + 1,2-ditetradec-7-enoyl-sn-glycerol 3-phosphate -> CDP-1,2-ditetradec-7-enoylglycerol + Diphosphate  (cytosol)
   Genes: WP_037061485.1 or WP_037064680.1

27. Phosphatidylglycerol synthase (n-C14:1)
   CDP-1,2-ditetradec-7-enoylglycerol + Glycerol 3-phosphate -> CMP + H+ + Phosphatidylglycerophosphate (ditetradec-7-enoyl, n-C14:1)  (cytosol)
   Genes: WP_037063783.1

28. Phosphatidylglycerol phosphate phosphatase (n-C14:1)
   H2O + Phosphatidylglycerophosphate (ditetradec-7-enoyl, n-C14:1) -> Phosphatidylglycerol (ditetradec-7-enoyl, n-C14:1) + Phosphate  (cytosol)

29. Phosphatidate phosphatase (n-C14:1)
   H2O + 1,2-ditetradec-7-enoyl-sn-glycerol 3-phosphate -> 1,2-Diacyl-sn-glycerol (ditetradec-7-enoyl, n-C14:1) + Phosphate  (cytosol)

30. Diacylglycerol kinase (n-C14:1)
   1,2-Diacyl-sn-glycerol (ditetradec-7-enoyl, n-C14:1) + ATP -> ADP + H+ + 1,2-ditetradec-7-enoyl-sn-glycerol 3-phosphate  (cytosol)
   Genes: WP_037059923.1 or WP_037061181.1

31. Acylphosphatase (C14:1)
   H2O + Tetradecanoyl-phosphate (n-C14:1) -> 2 H+ + Phosphate + Tetradecenoate (n-C14:1)  (cytosol)
   Genes: WP_037069152.1

32. 2-acyl-glycerophospho-ethanolamine acyltransferase (n-C14:1)
   2-Acyl-sn-glycero-3-phosphoethanolamine (n-C14:1) + ATP + Tetradecenoate (n-C14:1) -> AMP + Phosphatidylethanolamine (ditetradec-7-enoyl, n-C14:1) + Diphosphate  (cytosol)
   Genes: WP_037064682.1

33. Acyl-(acyl carrier protein):phosphate acyltransferase (C16:0)
   H+ + Palmitoyl-ACP (n-C16:0ACP) + Phosphate -> Acyl carrier protein + Hexadecanoyl-phosphate (n-C16:0)  (cytosol)
   Genes: WP_037063970.1 or (WP_003502080.1 and WP_037063970.1)

34. Acyl-phosphate:glycerol-3-phosphate acyltransferase (C16:0)
   Glycerol 3-phosphate + Hexadecanoyl-phosphate (n-C16:0) -> 1-hexadecanoyl-sn-glycerol 3-phosphate + H+ + Phosphate  (cytosol)
   Genes: WP_037063479.1

35. 1-hexadecanoyl-sn-glycerol 3-phosphate O-acyltransferase (n-C16:0), EC 2.3.1.51
   1-hexadecanoyl-sn-glycerol 3-phosphate + Palmitoyl-ACP (n-C16:0ACP) -> Acyl carrier protein + 1,2-dihexadecanoyl-sn-glycerol 3-phosphate  (cytosol)
   Genes: WP_037059280.1 or WP_037064682.1 or WP_037065697.1

36. CDP-diacylglycerol synthetase (n-C16:0), EC 2.7.7.41
   CTP + H+ + 1,2-dihexadecanoyl-sn-glycerol 3-phosphate -> CDP-1,2-dihexadecanoylglycerol + Diphosphate  (cytosol)
   Genes: WP_037061485.1 or WP_037064680.1

37. Phosphatidylglycerol synthase (n-C16:0), EC 2.7.8.5
   CDP-1,2-dihexadecanoylglycerol + Glycerol 3-phosphate -> CMP + H+ + Phosphatidylglycerophosphate (dihexadecanoyl, n-C16:0)  (cytosol)
   Genes: WP_037063783.1

38. Phosphatidylglycerol phosphate phosphatase (n-C16:0), EC 3.1.3.27
   H2O + Phosphatidylglycerophosphate (dihexadecanoyl, n-C16:0) -> Phosphatidylglycerol (dihexadecanoyl, n-C16:0) + Phosphate  (cytosol)

39. Phosphatidylserine syntase (n-C16:0), EC 2.7.8.8
   CDP-1,2-dihexadecanoylglycerol + L-Serine -> CMP + H+ + Phosphatidylserine (dihexadecanoyl, n-C16:0)  (cytosol)
   Genes: WP_037063918.1

40. Phosphatidylserine decarboxylase (n-C16:0), EC 4.1.1.65
   H+ + Phosphatidylserine (dihexadecanoyl, n-C16:0) -> CO2 + Phosphatidylethanolamine (dihexadecanoyl, n-C16:0)  (cytosol)
   Genes: WP_037063916.1

41. Phosphatidate phosphatase (n-C16:0), EC 3.1.3.4
   H2O + 1,2-dihexadecanoyl-sn-glycerol 3-phosphate -> 1,2-Diacyl-sn-glycerol (dihexadecanoyl, n-C16:0) + Phosphate  (cytosol)

42. Diacylglycerol kinase (n-C16:0), EC 2.7.1.107
   1,2-Diacyl-sn-glycerol (dihexadecanoyl, n-C16:0) + ATP -> ADP + H+ + 1,2-dihexadecanoyl-sn-glycerol 3-phosphate  (cytosol)
   Genes: WP_037059923.1 or WP_037061181.1

43. Acylphosphatase (C16:0)
   H2O + Hexadecanoyl-phosphate (n-C16:0) -> 2 H+ + Hexadecanoate (n-C16:0) + Phosphate  (cytosol)
   Genes: WP_037069152.1

44. Acyl-(acyl carrier protein):phosphate acyltransferase (C16:1)
   H+ + Cis-hexadec-9-enoyl-[acyl-carrier protein] (n-C16:1) + Phosphate -> Acyl carrier protein + Hexadecanoyl-phosphate (n-C16:1)  (cytosol)
   Genes: WP_037063970.1 or (WP_003502080.1 and WP_037063970.1)

45. Acyl-phosphate:glycerol-3-phosphate acyltransferase (C16:1)
   Glycerol 3-phosphate + Hexadecanoyl-phosphate (n-C16:1) -> 1-hexadec-9-enoyl-sn-glycerol 3-phosphate + H+ + Phosphate  (cytosol)
   Genes: WP_037063479.1

46. 1-hexadec-7-enoyl-sn-glycerol 3-phosphate O-acyltransferase (n-C16:1), EC 2.3.1.51
   1-hexadec-9-enoyl-sn-glycerol 3-phosphate + Cis-hexadec-9-enoyl-[acyl-carrier protein] (n-C16:1) -> Acyl carrier protein + 1,2-dihexadec-9-enoyl-sn-glycerol 3-phosphate  (cytosol)
   Genes: WP_037064682.1 or WP_037065697.1

47. CDP-diacylglycerol synthetase (n-C16:1), EC 2.7.7.41
   CTP + H+ + 1,2-dihexadec-9-enoyl-sn-glycerol 3-phosphate -> CDP-1,2-dihexadec-9-enoylglycerol + Diphosphate  (cytosol)
   Genes: WP_037061485.1 or WP_037064680.1

48. Phosphatidylglycerol synthase (n-C16:1), EC 2.7.8.5
   CDP-1,2-dihexadec-9-enoylglycerol + Glycerol 3-phosphate -> CMP + H+ + Phosphatidylglycerophosphate (dihexadec-9-enoyl, n-C16:1)  (cytosol)
   Genes: WP_037063783.1

49. Phosphatidylglycerol phosphate phosphatase (n-C16:1), EC 3.1.3.27
   H2O + Phosphatidylglycerophosphate (dihexadec-9-enoyl, n-C16:1) -> Phosphatidylglycerol (dihexadec-9-enoyl, n-C16:1) + Phosphate  (cytosol)

50. Phosphatidylserine syntase (n-C16:1), EC 2.7.8.8
   CDP-1,2-dihexadec-9-enoylglycerol + L-Serine -> CMP + H+ + Phosphatidylserine (dihexadec-9-enoyl, n-C16:1)  (cytosol)

51. Phosphatidylserine decarboxylase (n-C16:1), EC 4.1.1.65
   H+ + Phosphatidylserine (dihexadec-9-enoyl, n-C16:1) -> CO2 + Phosphatidylethanolamine (dihexadec-9enoyl, n-C16:1)  (cytosol)
   Genes: WP_037063916.1

52. Acylphosphatase (C16:1)
   H2O + Hexadecanoyl-phosphate (n-C16:1) -> 2 H+ + Hexadecenoate (n-C16:1) + Phosphate  (cytosol)
   Genes: WP_037069152.1

53. 2-acyl-glycerophospho-ethanolamine acyltransferase (n-C16:1)
   2-Acyl-sn-glycero-3-phosphoethanolamine (n-C16:1) + ATP + Hexadecenoate (n-C16:1) -> AMP + Phosphatidylethanolamine (dihexadec-9enoyl, n-C16:1) + Diphosphate  (cytosol)
   Genes: WP_037064682.1

54. Acyl-(acyl carrier protein):phosphate acyltransferase (C18:0)
   H+ + Octadecanoyl-ACP (n-C18:0ACP) + Phosphate -> Acyl carrier protein + Octadecanoyl-phosphate (n-C18:0)  (cytosol)
   Genes: WP_037063970.1 or (WP_003502080.1 and WP_037063970.1)

55. Acyl-phosphate:glycerol-3-phosphate acyltransferase (C18:0)
   Glycerol 3-phosphate + Octadecanoyl-phosphate (n-C18:0) -> 1-octadecanoyl-sn-glycerol 3-phosphate + H+ + Phosphate  (cytosol)
   Genes: WP_037063479.1

56. 1-octadecanoyl-sn-glycerol 3-phosphate O-acyltransferase (n-C18:0), EC 2.3.1.51
   1-octadecanoyl-sn-glycerol 3-phosphate + Octadecanoyl-ACP (n-C18:0ACP) -> Acyl carrier protein + 1,2-dioctadecanoyl-sn-glycerol 3-phosphate  (cytosol)
   Genes: WP_037064682.1 or WP_037065697.1

57. CDP-diacylglycerol synthetase (n-C18:0), EC 2.7.7.41
   CTP + H+ + 1,2-dioctadecanoyl-sn-glycerol 3-phosphate -> CDP-1,2-dioctadecanoylglycerol + Diphosphate  (cytosol)
   Genes: WP_037061485.1 or WP_037064680.1

58. Phosphatidylglycerol synthase (n-C18:0), EC 2.7.8.5
   CDP-1,2-dioctadecanoylglycerol + Glycerol 3-phosphate -> CMP + H+ + Phosphatidylglycerophosphate (dioctadecanoyl, n-C18:0)  (cytosol)
   Genes: WP_037063783.1

59. Phosphatidylglycerol phosphate phosphatase (n-C18:0), EC 3.1.3.27
   H2O + Phosphatidylglycerophosphate (dioctadecanoyl, n-C18:0) -> Phosphatidylglycerol (dioctadecanoyl, n-C18:0) + Phosphate  (cytosol)

60. Phosphatidylserine syntase (n-C18:0), EC 2.7.8.8
   CDP-1,2-dioctadecanoylglycerol + L-Serine -> CMP + H+ + Phosphatidylserine (dioctadecanoyl, n-C18:0)  (cytosol)
   Genes: WP_037063918.1

61. Phosphatidylserine decarboxylase (n-C18:0), EC 4.1.1.65
   H+ + Phosphatidylserine (dioctadecanoyl, n-C18:0) -> CO2 + Phosphatidylethanolamine (dioctadecanoyl, n-C18:0)  (cytosol)
   Genes: WP_037063916.1

62. Phosphatidate phosphatase (n-C18:0)
   H2O + 1,2-dioctadecanoyl-sn-glycerol 3-phosphate -> 1,2-Diacyl-sn-glycerol (dioctadecanoyl, n-C18:0) + Phosphate  (cytosol)

63. Diacylglycerol kinase (n-C18:0)
   1,2-Diacyl-sn-glycerol (dioctadecanoyl, n-C18:0) + ATP -> ADP + H+ + 1,2-dioctadecanoyl-sn-glycerol 3-phosphate  (cytosol)
   Genes: WP_037059923.1 or WP_037061181.1

64. Acylphosphatase (C18:0)
   H2O + Octadecanoyl-phosphate (n-C18:0) -> 2 H+ + Octadecanoate (n-C18:0) + Phosphate  (cytosol)
   Genes: WP_037069152.1

65. Acyl-(acyl carrier protein):phosphate acyltransferase (C18:1)
   H+ + Cis-octadec-11-enoyl-[acyl-carrier protein] (n-C18:1) + Phosphate -> Acyl carrier protein + Octadecanoyl-phosphate (n-C18:1)  (cytosol)
   Genes: WP_037063970.1 or (WP_003502080.1 and WP_037063970.1)

66. Acyl-phosphate:glycerol-3-phosphate acyltransferase (C18:1)
   Glycerol 3-phosphate + Octadecanoyl-phosphate (n-C18:1) -> 1-octadec-11-enoyl-sn-glycerol 3-phosphate + H+ + Phosphate  (cytosol)
   Genes: WP_037063479.1

67. 1-octadec-7-enoyl-sn-glycerol 3-phosphate O-acyltransferase (n-C18:1), EC 2.3.1.51
   1-octadec-11-enoyl-sn-glycerol 3-phosphate + Cis-octadec-11-enoyl-[acyl-carrier protein] (n-C18:1) -> Acyl carrier protein + 1,2-dioctadec-11-enoyl-sn-glycerol 3-phosphate  (cytosol)
   Genes: WP_037064682.1 or WP_037065697.1

68. CDP-diacylglycerol synthetase (n-C18:1), EC 2.7.7.41
   CTP + H+ + 1,2-dioctadec-11-enoyl-sn-glycerol 3-phosphate -> CDP-1,2-dioctadec-11-enoylglycerol + Diphosphate  (cytosol)
   Genes: WP_037061485.1 or WP_037064680.1

69. Phosphatidylglycerol synthase (n-C18:1), EC 2.7.8.5
   CDP-1,2-dioctadec-11-enoylglycerol + Glycerol 3-phosphate -> CMP + H+ + Phosphatidylglycerophosphate (dioctadec-11-enoyl, n-C18:1)  (cytosol)
   Genes: WP_037063783.1

70. Phosphatidylglycerol phosphate phosphatase (n-C18:1), EC 3.1.3.27
   H2O + Phosphatidylglycerophosphate (dioctadec-11-enoyl, n-C18:1) -> Phosphatidylglycerol (dioctadec-11-enoyl, n-C18:1) + Phosphate  (cytosol)

71. Phosphatidylserine syntase (n-C18:1), EC 2.7.8.8
   CDP-1,2-dioctadec-11-enoylglycerol + L-Serine -> CMP + H+ + Phosphatidylserine (dioctadec-11-enoyl, n-C18:1)  (cytosol)

72. Phosphatidylserine decarboxylase (n-C18:1), EC 4.1.1.65
   H+ + Phosphatidylserine (dioctadec-11-enoyl, n-C18:1) -> CO2 + Phosphatidylethanolamine (dioctadec-11-enoyl, n-C18:1)  (cytosol)
   Genes: WP_037063916.1

73. Acylphosphatase (C18:1)
   H2O + Octadecanoyl-phosphate (n-C18:1) -> 2 H+ + Octadecenoate (n-C18:1) + Phosphate  (cytosol)
   Genes: WP_037069152.1

74. Aldose reductase (acetol)
   Acetol + H+ + NADH -> (R)-Propane-1,2-diol + NAD+  (cytosol)

75. Diacylglycerol kinase (n-C16:1)
   1,2-Diacyl-sn-glycerol (dihexadec-9-enoyl, n-C16:1) + ATP -> ADP + H+ + 1,2-dihexadec-9-enoyl-sn-glycerol 3-phosphate  (cytosol)
   Genes: WP_037059923.1 or WP_037061181.1

76. Diacylglycerol kinase (n-C18:1)
   1,2-Diacyl-sn-glycerol (dioctadec-11-enoyl, n-C18:1) + ATP -> ADP + H+ + 1,2-dioctadec-11-enoyl-sn-glycerol 3-phosphate  (cytosol)
   Genes: WP_037059923.1 or WP_037061181.1

77. Glycerophosphodiester phosphodiesterase (Glycerophosphocholine), EC 3.1.4.46
   Sn-Glycero-3-phosphocholine + H2O -> Choline + Glycerol 3-phosphate + H+  (cytosol)
   Genes: WP_037060269.1 or WP_037061475.1 or WP_037061813.1 or WP_037067146.1

78. Glycerol-3-phosphate acyltransferase (C16:0), EC 2.3.1.15
   Glycerol 3-phosphate + Palmitoyl-ACP (n-C16:0ACP) -> 1-hexadecanoyl-sn-glycerol 3-phosphate + Acyl carrier protein  (cytosol)
   Genes: WP_051973863.1

79. Glycerol-3-phosphate acyltransferase (C16:1), EC 2.3.1.15
   Glycerol 3-phosphate + Cis-hexadec-9-enoyl-[acyl-carrier protein] (n-C16:1) -> 1-hexadec-9-enoyl-sn-glycerol 3-phosphate + Acyl carrier protein  (cytosol)
   Genes: WP_051973863.1

80. Glycerol-3-phosphate acyltransferase (C18:0), EC 2.3.1.15
   Glycerol 3-phosphate + Octadecanoyl-ACP (n-C18:0ACP) -> 1-octadecanoyl-sn-glycerol 3-phosphate + Acyl carrier protein  (cytosol)
   Genes: WP_051973863.1

81. Glycerol-3-phosphate acyltransferase (C18:1), EC 2.3.1.15
   Glycerol 3-phosphate + Cis-octadec-11-enoyl-[acyl-carrier protein] (n-C18:1) -> 1-octadec-11-enoyl-sn-glycerol 3-phosphate + Acyl carrier protein  (cytosol)
   Genes: WP_051973863.1

82. Glycerol-3-phosphate dehydrogenase (NAD), EC 1.1.1.94
   Glycerol 3-phosphate + NAD+ <-> Dihydroxyacetone phosphate + H+ + NADH  (cytosol)
   Genes: WP_037059202.1 or WP_037061915.1 or WP_037062209.1

83. Glycerol-3-phosphate dehydrogenase (NADP), EC 1.1.1.94
   Dihydroxyacetone phosphate + H+ + NADPH -> Glycerol 3-phosphate + NADP+  (cytosol)
   Genes: WP_037059202.1

84. Glycerophosphodiester phosphodiesterase (Glycerophosphoethanolamine), EC 3.1.4.46
   Sn-Glycero-3-phosphoethanolamine + H2O -> Ethanolamine + Glycerol 3-phosphate + H+  (cytosol)
   Genes: WP_037061475.1 or WP_037061813.1 or WP_037067146.1

85. Glycerophosphodiester phosphodiesterase (Glycerophosphoserine), EC 3.1.4.46
   Glycerophosphoserine + H2O -> Glycerol 3-phosphate + H+ + L-Serine  (cytosol)
   Genes: WP_037061813.1 or WP_037067146.1

86. Glycerophosphodiester phosphodiesterase (Glycerophosphoglycerol), EC 3.1.4.46
   Glycerophosphoglycerol + H2O -> Glycerol + Glycerol 3-phosphate + H+  (cytosol)
   Genes: WP_037061813.1 or WP_037067146.1

87. Glycerophosphodiester phosphodiesterase (Glycerophosphoinositol), EC 3.1.4.44
   Sn-Glycero-3-phospho-1-inositol + H2O -> Glycerol 3-phosphate + H+ + Myo-Inositol  (cytosol)
   Genes: WP_037061813.1 or WP_037067146.1

88. Phosphatidylglycerol phosphate phosphatase (periplasm, n-C14:0), EC 3.1.3.27
   H2O + Phosphatidylglycerophosphate (didodecanoyl, n-C12:0) -> Phosphatidylglycerol (didodecanoyl, n-C12:0) + Phosphate  (periplasm)

89. Cardiolipin synthase (periplasmic, n-C12:0)
   2 Phosphatidylglycerol (didodecanoyl, n-C12:0) <-> Cardiolipin (tetradodecanoyl, n-C12:0) + Glycerol  (periplasm)
   Genes: WP_037060191.1 or WP_080725691.1

90. Cardiolipin hydrolase (periplasm, n-C12:0)
   Cardiolipin (tetradodecanoyl, n-C12:0) + H2O -> H+ + 1,2-didodecanoyl-sn-glycerol 3-phosphate + Phosphatidylglycerol (didodecanoyl, n-C12:0)  (periplasm)

91. Phospholipase A2 (phosphatidate, n-C12:0) (periplasm), EC 3.1.1.4
   H2O + 1,2-didodecanoyl-sn-glycerol 3-phosphate -> 1-dodecanoyl-sn-glycerol 3-phosphate + Dodecanoate (n-C12:0) + H+  (periplasm)

92. Lysophospholipase L1 (2-acylglycerophosphotidate, n-C12:0) (periplasm), EC 3.1.1.5
   1-dodecanoyl-sn-glycerol 3-phosphate + H2O -> Dodecanoate (n-C12:0) + Glycerol 3-phosphate + H+  (periplasm)
   Genes: WP_037059148.1

93. Phospholipase A2 (phosphatidylglycerol, n-C12:0) (periplasm)
   H2O + Phosphatidylglycerol (didodecanoyl, n-C12:0) -> 1-Acyl-sn-glycero-3-phosphoglycerol (n-C12:0) + Dodecanoate (n-C12:0) + H+  (periplasm)

94. Lysophospholipase L1 (2-acylglycerophosphoglycerol, n-C12:0) (periplasm)
   1-Acyl-sn-glycero-3-phosphoglycerol (n-C12:0) + H2O -> Dodecanoate (n-C12:0) + Glycerophosphoglycerol + H+  (periplasm)
   Genes: WP_037059148.1

95. Cardiolipin synthase (periplasmic, n-C14:0)
   2 Phosphatidylglycerol (ditetradecanoyl, n-C14:0) <-> Cardiolipin (tetratetradecanoyl, n-C14:0) + Glycerol  (periplasm)
   Genes: WP_037060191.1

96. Cardiolipin hydrolase (periplasm, n-C14:0)
   Cardiolipin (tetratetradecanoyl, n-C14:0) + H2O -> H+ + 1,2-ditetradecanoyl-sn-glycerol 3-phosphate + Phosphatidylglycerol (ditetradecanoyl, n-C14:0)  (periplasm)

97. Phospholipase A2 (phosphatidate, n-C14:0) (periplasm), EC 3.1.1.4
   H2O + 1,2-ditetradecanoyl-sn-glycerol 3-phosphate -> 1-tetradecanoyl-sn-glycerol 3-phosphate + H+ + Tetradecanoate (n-C14:0)  (periplasm)

98. Lysophospholipase L1 (2-acylglycerophosphotidate, n-C14:0) (periplasm), EC 3.1.1.5
   1-tetradecanoyl-sn-glycerol 3-phosphate + H2O -> Glycerol 3-phosphate + H+ + Tetradecanoate (n-C14:0)  (periplasm)
   Genes: WP_037059148.1

99. Cardiolipin synthase (periplasmic, n-C14:1)
   2 Phosphatidylglycerol (ditetradec-7-enoyl, n-C14:1) <-> Cardiolipin (tetratetradec-7-enoyl, n-C14:1) + Glycerol  (periplasm)
   Genes: WP_037060191.1

100. Cardiolipin hydrolase (periplasm, n-C14:1)
   Cardiolipin (tetratetradec-7-enoyl, n-C14:1) + H2O -> H+ + 1,2-ditetradec-7-enoyl-sn-glycerol 3-phosphate + Phosphatidylglycerol (ditetradec-7-enoyl, n-C14:1)  (periplasm)

101. Phospholipase A2 (phosphatidate, n-C14:1) (periplasm), EC 3.1.1.4
   H2O + 1,2-ditetradec-7-enoyl-sn-glycerol 3-phosphate -> 1-tetradec-7-enoyl-sn-glycerol 3-phosphate + H+ + Tetradecenoate (n-C14:1)  (periplasm)

102. Lysophospholipase L1 (2-acylglycerophosphotidate, n-C14:1) (periplasm), EC 3.1.1.5
   1-tetradec-7-enoyl-sn-glycerol 3-phosphate + H2O -> Glycerol 3-phosphate + H+ + Tetradecenoate (n-C14:1)  (periplasm)
   Genes: WP_037059148.1

103. Cardiolipin synthase (periplasmic, n-C16:0)
   2 Phosphatidylglycerol (dihexadecanoyl, n-C16:0) <-> Cardiolipin (tetrahexadecanoyl, n-C16:0) + Glycerol  (periplasm)
   Genes: WP_037060191.1 or WP_080725691.1

104. Cardiolipin hydrolase (periplasm, n-C16:0)
   Cardiolipin (tetrahexadecanoyl, n-C16:0) + H2O -> H+ + 1,2-dihexadecanoyl-sn-glycerol 3-phosphate + Phosphatidylglycerol (dihexadecanoyl, n-C16:0)  (periplasm)

105. Phospholipase A2 (phosphatidate, n-C16:0) (periplasm), EC 3.1.1.4
   H2O + 1,2-dihexadecanoyl-sn-glycerol 3-phosphate -> 1-hexadecanoyl-sn-glycerol 3-phosphate + H+ + Hexadecanoate (n-C16:0)  (periplasm)

106. Lysophospholipase L1 (2-acylglycerophosphotidate, n-C16:0) (periplasm), EC 3.1.1.5
   1-hexadecanoyl-sn-glycerol 3-phosphate + H2O -> Glycerol 3-phosphate + H+ + Hexadecanoate (n-C16:0)  (periplasm)
   Genes: WP_037059148.1

107. Cardiolipin synthase (periplasmic, n-C16:1)
   2 Phosphatidylglycerol (dihexadec-9-enoyl, n-C16:1) <-> Cardiolipin (tetrahexadec-9-enoyl, n-C16:1) + Glycerol  (periplasm)
   Genes: WP_037060191.1 or WP_080725691.1

108. Cardiolipin hydrolase (periplasm, n-C16:1)
   Cardiolipin (tetrahexadec-9-enoyl, n-C16:1) + H2O -> H+ + 1,2-dihexadec-9-enoyl-sn-glycerol 3-phosphate + Phosphatidylglycerol (dihexadec-9-enoyl, n-C16:1)  (periplasm)

109. Phosphatidate phosphatase (periplasmic, n-C16:1)
   H2O + 1,2-dihexadec-9-enoyl-sn-glycerol 3-phosphate -> 1,2-Diacyl-sn-glycerol (dihexadec-9-enoyl, n-C16:1) + Phosphate  (periplasm)

110. Phospholipase A2 (phosphatidate, n-C16:1) (periplasm)
   H2O + 1,2-dihexadec-9-enoyl-sn-glycerol 3-phosphate -> 1-hexadec-9-enoyl-sn-glycerol 3-phosphate + H+ + Hexadecenoate (n-C16:1)  (periplasm)

111. Lysophospholipase L1 (2-acylglycerophosphotidate, n-C16:1) (periplasm)
   1-hexadec-9-enoyl-sn-glycerol 3-phosphate + H2O -> Glycerol 3-phosphate + H+ + Hexadecenoate (n-C16:1)  (periplasm)
   Genes: WP_037059148.1

112. Cardiolipin synthase (periplasmic, n-C18:0)
   2 Phosphatidylglycerol (dioctadecanoyl, n-C18:0) <-> Cardiolipin (tetraoctadecanoyl, n-C18:0) + Glycerol  (periplasm)
   Genes: WP_037060191.1 or WP_080725691.1

113. Cardiolipin hydrolase (periplasm, n-C18:0)
   Cardiolipin (tetraoctadecanoyl, n-C18:0) + H2O -> H+ + 1,2-dioctadecanoyl-sn-glycerol 3-phosphate + Phosphatidylglycerol (dioctadecanoyl, n-C18:0)  (periplasm)

114. Phospholipase A2 (phosphatidate, n-C18:0) (periplasm), EC 3.1.1.4
   H2O + 1,2-dioctadecanoyl-sn-glycerol 3-phosphate -> 1-octadecanoyl-sn-glycerol 3-phosphate + H+ + Octadecanoate (n-C18:0)  (periplasm)

115. Lysophospholipase L1 (2-acylglycerophosphotidate, n-C18:0) (periplasm), EC 3.1.1.5
   1-octadecanoyl-sn-glycerol 3-phosphate + H2O -> Glycerol 3-phosphate + H+ + Octadecanoate (n-C18:0)  (periplasm)
   Genes: WP_037059148.1

116. Cardiolipin synthase (periplasmic, n-C18:1)
   2 Phosphatidylglycerol (dioctadec-11-enoyl, n-C18:1) <-> Cardiolipin (tetraoctadec-11-enoyl, n-C18:1) + Glycerol  (periplasm)
   Genes: WP_037060191.1 or WP_080725691.1

117. Cardiolipin hydrolase (periplasm, n-C18:1)
   Cardiolipin (tetraoctadec-11-enoyl, n-C18:1) + H2O -> H+ + 1,2-dioctadec-11-enoyl-sn-glycerol 3-phosphate + Phosphatidylglycerol (dioctadec-11-enoyl, n-C18:1)  (periplasm)

118. Phosphatidate phosphatase (periplasmic, n-C18:1)
   H2O + 1,2-dioctadec-11-enoyl-sn-glycerol 3-phosphate -> 1,2-Diacyl-sn-glycerol (dioctadec-11-enoyl, n-C18:1) + Phosphate  (periplasm)

119. Phospholipase A2 (phosphatidate, n-C18:1) (periplasm)
   H2O + 1,2-dioctadec-11-enoyl-sn-glycerol 3-phosphate -> 1-octadec-11-enoyl-sn-glycerol 3-phosphate + H+ + Octadecenoate (n-C18:1)  (periplasm)

120. Lysophospholipase L1 (2-acylglycerophosphotidate, n-C18:1) (periplasm)
   1-octadec-11-enoyl-sn-glycerol 3-phosphate + H2O -> Glycerol 3-phosphate + H+ + Octadecenoate (n-C18:1)  (periplasm)
   Genes: WP_037059148.1

121. Phosphatidylglycerol phosphate phosphatase (periplasm, n-C14:0)
   H2O + Phosphatidylglycerophosphate (ditetradecanoyl, n-C14:0) -> Phosphatidylglycerol (ditetradecanoyl, n-C14:0) + Phosphate  (periplasm)

122. Phosphatidylglycerol phosphate phosphatase (periplasm, n-C14:1)
   H2O + Phosphatidylglycerophosphate (ditetradec-7-enoyl, n-C14:1) -> Phosphatidylglycerol (ditetradec-7-enoyl, n-C14:1) + Phosphate  (periplasm)

123. Phosphatidylglycerol phosphate phosphatase (periplasm, n-C16:0), EC 3.1.3.27
   H2O + Phosphatidylglycerophosphate (dihexadecanoyl, n-C16:0) -> Phosphatidylglycerol (dihexadecanoyl, n-C16:0) + Phosphate  (periplasm)

124. Phosphatidylglycerol phosphate phosphatase (periplasm, n-C16:1), EC 3.1.3.27
   H2O + Phosphatidylglycerophosphate (dihexadec-9-enoyl, n-C16:1) -> Phosphatidylglycerol (dihexadec-9-enoyl, n-C16:1) + Phosphate  (periplasm)

125. Phosphatidylglycerol phosphate phosphatase (periplasm, n-C18:0), EC 3.1.3.27
   H2O + Phosphatidylglycerophosphate (dioctadecanoyl, n-C18:0) -> Phosphatidylglycerol (dioctadecanoyl, n-C18:0) + Phosphate  (periplasm)

126. Phosphatidylglycerol phosphate phosphatase (periplasm, n-C18:1), EC 3.1.3.27
   H2O + Phosphatidylglycerophosphate (dioctadec-11-enoyl, n-C18:1) -> Phosphatidylglycerol (dioctadec-11-enoyl, n-C18:1) + Phosphate  (periplasm)

127. Phospholipase A1 (phosphatidylethanolamine, n-C14:1) (periplasm)
   H2O + Phosphatidylethanolamine (ditetradec-7-enoyl, n-C14:1) -> 2-Acyl-sn-glycero-3-phosphoethanolamine (n-C14:1) + H+ + Tetradecenoate (n-C14:1)  (periplasm)

128. Phospholipase A1 (phosphatidylethanolamine, n-C16:1) (periplasm)
   H2O + Phosphatidylethanolamine (dihexadec-9enoyl, n-C16:1) -> 2-Acyl-sn-glycero-3-phosphoethanolamine (n-C16:1) + H+ + Hexadecenoate (n-C16:1)  (periplasm)

129. Phospholipase A2 (phosphatidylethanolamine, n-C12:0) (periplasm)
   H2O + Phosphatidylethanolamine (didodecanoyl, n-C12:0) -> 1-Acyl-sn-glycero-3-phosphoethanolamine (n-C12:0) + Dodecanoate (n-C12:0) + H+  (periplasm)

130. Lysophospholipase L1 (2-acylglycerophosphoethanolamine, n-C12:0) (periplasm)
   1-Acyl-sn-glycero-3-phosphoethanolamine (n-C12:0) + H2O -> Dodecanoate (n-C12:0) + Sn-Glycero-3-phosphoethanolamine + H+  (periplasm)
   Genes: WP_037059148.1

131. Phospholipase A2 (phosphatidylethanolamine, n-C14:0) (periplasm)
   H2O + Phosphatidylethanolamine (ditetradecanoyl, n-C14:0) -> 1-Acyl-sn-glycero-3-phosphoethanolamine (n-C14:0) + H+ + Tetradecanoate (n-C14:0)  (periplasm)

132. Lysophospholipase L1 (2-acylglycerophosphoethanolamine, n-C14:0) (periplasm)
   1-Acyl-sn-glycero-3-phosphoethanolamine (n-C14:0) + H2O -> Sn-Glycero-3-phosphoethanolamine + H+ + Tetradecanoate (n-C14:0)  (periplasm)
   Genes: WP_037059148.1

133. Phospholipase A2 (phosphatidylethanolamine, n-C16:0) (periplasm)
   H2O + Phosphatidylethanolamine (dihexadecanoyl, n-C16:0) -> 1-Acyl-sn-glycero-3-phosphoethanolamine (n-C16:0) + H+ + Hexadecanoate (n-C16:0)  (periplasm)

134. Lysophospholipase L1 (2-acylglycerophosphoethanolamine, n-C16:0) (periplasm)
   1-Acyl-sn-glycero-3-phosphoethanolamine (n-C16:0) + H2O -> Sn-Glycero-3-phosphoethanolamine + H+ + Hexadecanoate (n-C16:0)  (periplasm)
   Genes: WP_037059148.1

135. Phospholipase A2 (phosphatidylethanolamine, n-C18:0) (periplasm)
   H2O + Phosphatidylethanolamine (dioctadecanoyl, n-C18:0) -> 1-Acyl-sn-glycero-3-phosphoethanolamine (n-C18:0) + H+ + Octadecanoate (n-C18:0)  (periplasm)

136. Lysophospholipase L1 (2-acylglycerophosphoethanolamine, n-C18:0) (periplasm)
   1-Acyl-sn-glycero-3-phosphoethanolamine (n-C18:0) + H2O -> Sn-Glycero-3-phosphoethanolamine + H+ + Octadecanoate (n-C18:0)  (periplasm)
   Genes: WP_037059148.1

137. Phospholipase A2 (phosphatidylethanolamine, n-C18:1) (periplasm)
   H2O + Phosphatidylethanolamine (dioctadec-11-enoyl, n-C18:1) -> 1-Acyl-sn-glycero-3-phosphoethanolamine (n-C18:1) + H+ + Octadecenoate (n-C18:1)  (periplasm)

138. Lysophospholipase L1 (2-acylglycerophosphoethanolamine, n-C18:1) (periplasm)
   1-Acyl-sn-glycero-3-phosphoethanolamine (n-C18:1) + H2O -> Sn-Glycero-3-phosphoethanolamine + H+ + Octadecenoate (n-C18:1)  (periplasm)
   Genes: WP_037059148.1

Genes: WP_037064682.1, WP_037063970.1, WP_003502080.1, WP_037065697.1, WP_037059280.1, WP_037063479.1, WP_037069152.1, WP_037060191.1, WP_080725691.1, WP_037059923.1, WP_037061181.1, WP_037061485.1, WP_037064680.1, WP_051973863.1, WP_037059202.1, WP_037061915.1, WP_037062209.1, WP_037060269.1, WP_037061475.1, WP_037061813.1, WP_037067146.1, WP_037059148.1, WP_037063783.1, WP_037063916.1, WP_037063918.1

Subsystem: Glycerophospholipid metabolism